Organism: Escherichia coli E24377A
Category: Metabolite Pathway / Metabolic
Propagated by homology from SMP0000774

Description:
2,3-Dihydroxybenzoate, also known as 2-pyrochatechuic acid or hypogallic acid, is a phenol compound found in bacteria that can be a component of siderophores. These are compounds that strongly bind iron molecules and allow them to be taken up and used by the bacteria in cases of iron scarcity. An example of a siderophore in E. coli is enterobactin, which can be produced from 2,3-dihydroxybenzoate as part of the enterobactin biosynthesis pathway. In this pathway, chorismate, which is the product of the chorismate biosynthesis pathway, is converted to isochorismate in a reaction catalyzed by isochorismate synthase. Following this, a water molecule is added to isochorismate by isochorismatase, which then removes a pyruvic acid molecule as a byproduct, and forms (2S, 3S)-2,3-dihydroxy-2,3-dihydrobenzoate. Finally, 2,3-dihydro-2,3-dihydroxybenzoate dehydrogenase catalyzes the dehydrogenation of (2S, 3S)-2,3-dihydroxy-2,3-dihydrobenzoate into 2-pyrocatechuric acid (2,3-dihydroxybenzoate), using NAD as a cofactor. 2-Pyrocatechuric acid can then be used as a part of the enterobactin biosynthesis pathway, or it can be converted to 2-carboxymuconate by blue copper oxidase cueO.

References:
PMID 8202364, PMID 9278503, PMID 16738553, PMID 2521621, PMID 2521622, PMID 21166461, PMID 2139796, PMID 2536681, PMID 8655506, PMID 9795253

Pathway: 2,3-Dihydroxybenzoate Biosynthesis (SMP0365556, PW371412)